Diaphorobacter-nitroreducens (paromita98/RECONSTRUCTION-OF-GENOME-SCALE-METABOLIC-MODEL): 1,3-propanediol biosynthesis (engineered)
Organism: Diaphorobacter nitroreducens
28 reactions and 3 genes.

1. ATP:D-glucose 6-phosphotransferase, EC 2.7.1.1, 2.7.1.2
   D-Glucose + ATP → H+ + ADP + D-glucose-6-phosphate  (cytosol)

2. D-glucose-6-phosphate aldose-ketose-isomerase, EC 5.3.1.9
   D-glucose-6-phosphate ⇌ D-fructose-6-phosphate  (cytosol)
   Genes: NZ_CP016278_1_2470790_2469285

3. ATP:D-fructose-6-phosphate 1-phosphotransferase, EC 2.7.1.11
   ATP + D-fructose-6-phosphate → H+ + ADP + D-fructose-1,6-bisphosphate  (cytosol)
   Genes: NZ_CP016278_1_149766_150812

4. D-fructose-1,6-bisphosphate D-glyceraldehyde-3-phosphate-lyase (glycerone-phosphate-forming), EC 4.1.2.13, 4.1.2.7
   D-fructose-1,6-bisphosphate ⇌ Glycerone-phosphate + Glyceraldehyde3-phosphate  (cytosol)

5. sn-Glycerol-3-phosphate:NAD+ 2-oxidoreductase, EC 1.1.1.94
   H+ + NADH + Glycerone-phosphate → NAD + Glycerol-3-phosphate  (cytosol)
   Genes: NZ_CP016278_1_3975134_3976117

6. Sedoheptulose 1,7-bisphosphate D-glyceraldehyde-3-phosphate-lyase, EC 4.1.2.13, 4.1.2.7
   Sedoheptulose 1,7-bisphosphate ⇌ Glycerone-phosphate + D-Erythrose4-phosphate  (cytosol)

7. D-Fructose 1-phosphate D-glyceraldehyde-3-phosphate-lyase, EC 4.1.2.13, 4.1.2.7
   D-fructose-1-phosphate ⇌ Glycerone-phosphate + D-Glyceraldehyde  (cytosol)

8. beta-D-fructose-1,6-bisphosphate D-glyceraldehyde-3-phosphate-lyase (glycerone-phosphate-forming), EC 4.1.2.13, 4.1.2.7
   1,6-di-O-phosphonato-beta-D-fructofuranose ⇌ Glycerone-phosphate + Glyceraldehyde3-phosphate  (cytosol)

9. CTP:D-fructose-6-phosphate 1-phosphotransferase, EC 2.7.1.11
   CTP + D-fructose-6-phosphate → H+ + CDP + D-fructose-1,6-bisphosphate  (cytosol)
   Genes: NZ_CP016278_1_149766_150812

10. UTP:D-fructose-6-phosphate 1-phosphotransferase, EC 2.7.1.11
   UTP + D-fructose-6-phosphate → H+ + UDP + D-fructose-1,6-bisphosphate  (cytosol)
   Genes: NZ_CP016278_1_149766_150812

11. ITP:D-fructose-6-phosphate 1-phosphotransferase, EC 2.7.1.11
   ITP + D-fructose-6-phosphate → H+ + IDP + D-fructose-1,6-bisphosphate  (cytosol)
   Genes: NZ_CP016278_1_149766_150812

12. beta-D-Glucose 6-phosphate ketol-isomerase, EC 5.3.1.9
   beta-D-Glucose 6-phosphate ⇌ D-fructose-6-phosphate  (cytosol)
   Genes: NZ_CP016278_1_2470790_2469285

13. alpha-D-Glucose 6-phosphate ketol-isomerase, EC 5.3.1.9
   D-glucose-6-phosphate ⇌ beta-D-Glucose 6-phosphate  (cytosol)
   Genes: NZ_CP016278_1_2470790_2469285

14. ATP:beta-D-glucose 6-phosphotransferase, EC 2.7.1.1, 2.7.1.2
   ATP + beta-D-Glucose → H+ + ADP + beta-D-Glucose 6-phosphate  (cytosol)

15. ATP:Sedoheptulose 7-phosphate 1-phosphotransferase, EC 2.7.1.11
   ATP + Sedoheptulose7-phosphate → H+ + ADP + Sedoheptulose 1,7-bisphosphate  (cytosol)
   Genes: NZ_CP016278_1_149766_150812

16. CTP:Sedoheptulose 7-phosphate 1-phosphotransferase, EC 2.7.1.11
   CTP + Sedoheptulose7-phosphate → H+ + CDP + Sedoheptulose 1,7-bisphosphate  (cytosol)
   Genes: NZ_CP016278_1_149766_150812

17. UTP:Sedoheptulose 7-phosphate 1-phosphotransferase, EC 2.7.1.11
   UTP + Sedoheptulose7-phosphate → H+ + UDP + Sedoheptulose 1,7-bisphosphate  (cytosol)
   Genes: NZ_CP016278_1_149766_150812

18. ITP:Sedoheptulose 7-phosphate 1-phosphotransferase, EC 2.7.1.11
   ITP + Sedoheptulose7-phosphate → H+ + IDP + Sedoheptulose 1,7-bisphosphate  (cytosol)
   Genes: NZ_CP016278_1_149766_150812

19. ATP:D-tagatose-6-phosphate 1-phosphotransferase, EC 2.7.1.11
   ATP + D-Tagatose 6-phosphate → H+ + ADP + D-Tagatose 1,6-biphosphate  (cytosol)
   Genes: NZ_CP016278_1_149766_150812

20. CTP:D-Tagatose 6-phosphate 1-phosphotransferase, EC 2.7.1.11
   CTP + D-Tagatose 6-phosphate → H+ + CDP + D-Tagatose 1,6-biphosphate  (cytosol)
   Genes: NZ_CP016278_1_149766_150812

21. UTP:D-Tagatose 6-phosphate 1-phosphotransferase, EC 2.7.1.11
   UTP + D-Tagatose 6-phosphate → H+ + UDP + D-Tagatose 1,6-biphosphate  (cytosol)
   Genes: NZ_CP016278_1_149766_150812

22. ITP:D-Tagatose 6-phosphate 1-phosphotransferase, EC 2.7.1.11
   ITP + D-Tagatose 6-phosphate → H+ + IDP + D-Tagatose 1,6-biphosphate  (cytosol)
   Genes: NZ_CP016278_1_149766_150812

23. ATP:alpha-D-glucose 6-phosphotransferase, EC 2.7.1.1, 2.7.1.2
   ATP + ALPHA-D-GLUCOSE → H+ + ADP + 6-O-phosphonato-alpha-D-glucopyranose  (cytosol)

24. alpha-D-Glucose 6-phosphate ketol-isomerase, EC 5.3.1.9
   6-O-phosphonato-alpha-D-glucopyranose ⇌ 6-O-phosphonato-beta-D-fructofuranose  (cytosol)
   Genes: NZ_CP016278_1_2470790_2469285

25. CTP:D-fructose-6-phosphate 1-phosphotransferase, EC 2.7.1.11
   CTP + 6-O-phosphonato-beta-D-fructofuranose → H+ + CDP + 1,6-di-O-phosphonato-beta-D-fructofuranose  (cytosol)
   Genes: NZ_CP016278_1_149766_150812

26. UTP:D-fructose-6-phosphate 1-phosphotransferase, EC 2.7.1.11
   UTP + 6-O-phosphonato-beta-D-fructofuranose → H+ + UDP + 1,6-di-O-phosphonato-beta-D-fructofuranose  (cytosol)
   Genes: NZ_CP016278_1_149766_150812

27. ITP:D-fructose-6-phosphate 1-phosphotransferase, EC 2.7.1.11
   ITP + 6-O-phosphonato-beta-D-fructofuranose → H+ + IDP + 1,6-di-O-phosphonato-beta-D-fructofuranose  (cytosol)
   Genes: NZ_CP016278_1_149766_150812

28. ATP:D-fructose-6-phosphate 1-phosphotransferase, EC 2.7.1.11
   ATP + 6-O-phosphonato-beta-D-fructofuranose → H+ + ADP + 1,6-di-O-phosphonato-beta-D-fructofuranose  (cytosol)
   Genes: NZ_CP016278_1_149766_150812